Oxidative Phosphorylation in an organism or community that the file does not name
Subsystem of SRR9206206.asm1 (Gibbons-Lab/2021_microbiome_course_data), a genome-scale metabolic model of an organism or community that the file does not name. It holds 25 reactions and 38 genes.
The model file names no subsystems; reactions are grouped by the subsystem or pathway that their identifiers have in BiGG, VMH, KEGG or MetaCyc, so a group may be only a fragment of its pathway.

1. ATP synthase (four protons for one ATP) (periplasm) (ATPS4rpp), EC 3.6.3.14
   ADP [cytosol] + 4 H+ [periplasm] + Phosphate [cytosol] <=> ATP [cytosol] + H2O [cytosol] + 3 H+ [cytosol]
   Genes: (k141_1649_105 and k141_1649_112) or (k141_1649_112 and k141_1649_113) or (k141_1649_105 and k141_1649_108 and k141_1649_112) or (k141_1649_105 and k141_1649_110 and k141_1649_112)

2. Calcium transport via ABC system (CA2abc), EC 3.6.3.8
   ATP [cytosol] + Calcium [extracellular space] + H2O [cytosol] => ADP [cytosol] + Calcium [cytosol] + H+ [cytosol] + Phosphate [cytosol]
   Genes: k141_1700_18

3. Ubiquinol   cytochrome c reductase (CYO1_KT)
   2 Ferricytochrome c C42H52FeN8O6S2 [cytosol] + 2 H+ [cytosol] + Ubiquinol-8 [cytosol] => 2 Ferrocytochrome c C42H53FeN8O6S2 [cytosol] + 2 H+ [periplasm] + Ubiquinone-8 [cytosol]

4. Cytochrome oxidase bd (ubiquinol-8: 2 protons) (CYTBD)
   2 H+ [cytosol] + 0.5 O2 [cytosol] + Ubiquinol-8 [cytosol] => H2O [cytosol] + 2 H+ [extracellular space] + Ubiquinone-8 [cytosol]
   Genes: k141_336_83

5. Cytochrome oxidase bd (ubiquinol-8: 2 protons) (periplasm) (CYTBDpp)
   2 H+ [cytosol] + 0.5 O2 [cytosol] + Ubiquinol-8 [cytosol] => H2O [cytosol] + 2 H+ [periplasm] + Ubiquinone-8 [cytosol]
   Genes: k141_336_83

6. Hydrogenase (ubiquinone-8: 2 protons) (periplasm) (HYD1pp)
   Hydrogen [cytosol] + 2 H+ [cytosol] + Ubiquinone-8 [cytosol] => 2 H+ [periplasm] + Ubiquinol-8 [cytosol]
   Genes: k141_1203_188

7. L-Lactate dehydrogenase (ubiquinone) (L_LACD2), EC 1.1.2.3
   L-Lactate + Ubiquinone-8 => Pyruvate + Ubiquinol-8  (cytosol)
   Genes: k141_518_9

8. Pyruvate oxidase (POX)
   H2O + Pyruvate + Ubiquinone-8 => Acetate + CO2 + Ubiquinol-8  (cytosol)
   Genes: k141_431_30

9. NADH dehydrogenase (ubiquinone-8 & 3 protons) (periplasm) (NADH16pp), EC 1.6.5.3
   4 H+ [cytosol] + NADH [cytosol] + Ubiquinone-8 [cytosol] => 3 H+ [periplasm] + NAD+ [cytosol] + Ubiquinol-8 [cytosol]
   Genes: (k141_1203_182 and k141_1203_184 and k141_1203_186 and k141_1203_187 and k141_1203_188 and k141_1203_189 and k141_907_246) or (k141_1203_180 and k141_1203_182 and k141_1203_184 and k141_1203_186 and k141_1203_187 and k141_1203_188 and k141_1203_189 and k141_907_246) or (k141_1203_180 and k141_1203_182 and k141_1203_183 and k141_1203_184 and k141_1203_187 and k141_1203_188 and k141_1203_189 and k141_907_244 and k141_907_246)

10. NADH dehydrogenase (demethylmenaquinone-8 & 3 protons) (periplasm) (NADH18pp), EC 1.6.5.3
   2-Demethylmenaquinone 8 [cytosol] + 4 H+ [cytosol] + NADH [cytosol] => 2-Demethylmenaquinol 8 [cytosol] + 3 H+ [periplasm] + NAD+ [cytosol]
   Genes: (k141_1203_182 and k141_1203_184 and k141_1203_186 and k141_1203_187 and k141_1203_188 and k141_1203_189 and k141_907_246) or (k141_1203_180 and k141_1203_182 and k141_1203_184 and k141_1203_186 and k141_1203_187 and k141_1203_188 and k141_1203_189 and k141_907_246)

11. NADH dehydrogenase (ubiquinone-8 ) (NADH5)
   H+ + NADH + Ubiquinone-8 => NAD+ + Ubiquinol-8  (cytosol)
   Genes: k141_1203_180 or k141_1427_26 or k141_604_1 or (k141_1203_181 and k141_1203_182 and k141_1203_184 and k141_1203_186 and k141_1203_187 and k141_1203_188 and k141_907_244 and k141_907_246)

12. NADH dehydrogenase (demethylmenaquinone-8 & 0 protons) (NADH9)
   2-Demethylmenaquinone 8 + H+ + NADH => 2-Demethylmenaquinol 8 + NAD+  (cytosol)
   Genes: k141_1427_26 or k141_604_1 or (k141_1203_182 and k141_1203_184 and k141_1203_186 and k141_1203_187 and k141_1203_188 and k141_1203_189 and k141_907_246) or (k141_1203_181 and k141_1203_182 and k141_1203_184 and k141_1203_186 and k141_1203_187 and k141_1203_188 and k141_907_244 and k141_907_246)

13. NAD transhydrogenase (NADTRHD), EC 1.6.1.1, 1.6.1.2, 1.6.1.3
   NAD+ + NADPH => NADH + NADP+  (cytosol)
   Genes: k141_1427_31 or k141_1427_43

14. Nitrite Reductase (NADH) (NTRIR2x), EC 1.7.1.15, 1.7.1.4
   5 H+ + 3 NADH + Nitrite => 2 H2O + 3 NAD+ + Ammonium  (cytosol)
   Genes: k141_1403_16

15. Polyphosphate kinase (PPK)
   ATP + Phosphate => ADP + Diphosphate  (cytosol)
   Genes: k141_1649_239 or k141_1825_60 or k141_615_128

16. Polyphosphate kinase (PPK2)
   ATP + Diphosphate => ADP + Inorganic triphosphate  (cytosol)
   Genes: k141_1649_239 or k141_1825_60 or k141_615_128

17. Succinate dehyrdogenase (SUCD4)
   FADH2 + Ubiquinone-8 => FAD + Ubiquinol-8  (cytosol)
   Genes: k141_431_14

18. Succinate dehydrogenase (irreversible) (SUCDi)
   Ubiquinone-8 + Succinate => Fumarate + Ubiquinol-8  (cytosol)
   Genes: k141_289_34 or (k141_289_34 and k141_802_171)

19. NAD(P) transhydrogenase (periplasm) (THD2pp), EC 1.6.1.1
   2 H+ [periplasm] + NADH [cytosol] + NADP+ [cytosol] => 2 H+ [cytosol] + NAD+ [cytosol] + NADPH [cytosol]
   Genes: k141_1427_43

20. Thioredoxin reductase (NADPH) (TRDR), EC 1.6.4.5, 1.8.1.9
   H+ + NADPH + Oxidized thioredoxin => NADP+ + Reduced thioredoxin  (cytosol)
   Genes: k141_1635_70 or k141_1792_47 or k141_634_15 or k141_814_200 or k141_907_341 or (k141_1792_47 and k141_814_200) or (k141_1792_47 and k141_907_341)

21. Cytochrome oxidase bd (menaquinol-8: 2 protons) (periplasm) (CYTBD2pp)
   2 H+ [cytosol] + Menaquinol 8 [cytosol] + 0.5 O2 [cytosol] => H2O [cytosol] + 2 H+ [periplasm] + Menaquinone 8 [cytosol]
   Genes: k141_336_83 or (k141_1143_11 and k141_1825_91 and k141_336_83)

22. L-Lactate dehydrogenase (menaquinone) (L_LACD3), EC 1.1.2.3
   L-Lactate + Menaquinone 8 => Menaquinol 8 + Pyruvate  (cytosol)
   Genes: k141_518_9

23. Quinol monooxygenase (menaquinol 8) (QMO3)
   Menaquinol 8 + 2 O2 => 2 H+ + Menaquinone 8 + 2 Superoxide anion  (cytosol)

24. NADH dehydrogenase (menaquinone-8 & 0 protons) (NADH10)
   H+ + Menaquinone 8 + NADH => Menaquinol 8 + NAD+  (cytosol)
   Genes: k141_1427_26 or k141_604_1 or (k141_1203_182 and k141_1203_184 and k141_1203_186 and k141_1203_187 and k141_1203_188 and k141_1203_189 and k141_907_246) or (k141_1203_181 and k141_1203_182 and k141_1203_184 and k141_1203_186 and k141_1203_187 and k141_1203_188 and k141_907_244 and k141_907_246)

25. NADH dehydrogenase (menaquinone-8 & 3 protons) (periplasm) (NADH17pp), EC 1.6.5.3
   4 H+ [cytosol] + Menaquinone 8 [cytosol] + NADH [cytosol] => 3 H+ [periplasm] + Menaquinol 8 [cytosol] + NAD+ [cytosol]
   Genes: (k141_1203_182 and k141_1203_184 and k141_1203_186 and k141_1203_187 and k141_1203_188 and k141_1203_189 and k141_907_246) or (k141_1203_180 and k141_1203_182 and k141_1203_184 and k141_1203_186 and k141_1203_187 and k141_1203_188 and k141_1203_189 and k141_907_246)